Inositol phosphate metabolism - Saccharolobus islandicus M.14.25
KEGG pathway sia00562
Organism: Saccharolobus islandicus M.14.25 (Prokaryotes > Archaea > Thermoproteota > Saccharolobus)
Genes are placed on KEGG's reference pathway by orthology. The organism may not use every step.
Class: Metabolism > Carbohydrate metabolism

Reactions
  1D-myo-Inositol 3-phosphate => myo-Inositol. 1D-myo-Inositol 3-phosphate + H2O <=> myo-Inositol + Orthophosphate (R01187, EC 3.1.3.25). Catalysed by myo-inositol-1(or 4)-monophosphatase: M1425_0210.
  Inositol 1-phosphate => myo-Inositol. Inositol 1-phosphate + H2O <=> myo-Inositol + Orthophosphate (R01185, EC 3.1.3.25). Catalysed by myo-inositol-1(or 4)-monophosphatase: M1425_0210.
  Glycerone phosphate => D-Glyceraldehyde 3-phosphate. D-Glyceraldehyde 3-phosphate <=> Glycerone phosphate (R01015, EC 5.3.1.1). Catalysed by triosephosphate isomerase (TIM): M1425_2718.
  myo-Inositol 4-phosphate => myo-Inositol. myo-Inositol 4-phosphate + H2O <=> myo-Inositol + Orthophosphate (R01186, EC 3.1.3.25). Catalysed by myo-inositol-1(or 4)-monophosphatase: M1425_0210.
  D-Glucose 6-phosphate <=> 1D-myo-Inositol 3-phosphate (R07324, EC 5.5.1.4). Catalysed by myo-inositol-1-phosphate synthase: M1425_1334, M1425_1770.
